One subsystem of iCN718 strain model 470.2674, a genome-scale metabolic model of Acinetobacter baumannii strain 470.2674: 5 reactions and 1 gene.

reaction | equation | compartment | EC | gene rule | PMID
Glucose-1-phosphate thymidylyltransferase | DTTP C10H13N2O14P3 + D-Glucose 1-phosphate + H+ → DTDPglucose + Diphosphate | cytosol | 2.7.7.24 | - | -
DTDPglucose 4,6-dehydratase | DTDPglucose → DTDP-4-dehydro-6-deoxy-D-glucose + H2O | cytosol | 4.2.1.46 | - | -
DTDP-4-dehydrorhamnose 3,5-epimerase | DTDP-4-dehydro-6-deoxy-D-glucose → DTDP-4-dehydro-6-deoxy-L-mannose | cytosol | 5.1.3.13 | - | -
DTDP-4-dehydrorhamnose reductase | DTDP-4-dehydro-6-deoxy-L-mannose + H+ + NADPH → DTDP-L-rhamnose + NADP+ | cytosol | 1.1.1.133 | - | -
UDPglucose 4-epimerase | DTDPglucose ⇌ Dtdp-galactose | cytosol | - | ABAYE1562 | -

Subsystem: Nucleotide sugars metabolism